# Metabolic pathways - Corynebacterium striatum (part 5 of 5)
KEGG pathway cstr01100
Organism: Corynebacterium striatum (Prokaryotes > Bacteria > Actinomycetota > Corynebacterium)
Projected from a reference pathway through KEGG orthologs, so not all of it need apply to this organism.

[Further reactions]
  2-Oxobutanoate <=> Propanoyl-CoA. 2-Oxobutanoate + CoA <=> Propanoyl-CoA + Formate (R06987, EC 2.3.1.54). Catalysed by formate C-acetyltransferase: CBE89_03445.
  D-Fructose <=> D-Fructose 6-phosphate. ATP + D-Fructose <=> ADP + D-Fructose 6-phosphate (R00760, EC 2.7.1.4). Catalysed by fructokinase: CBE89_11615.
  D-Fructose 1-phosphate <=> Glycerone phosphate. D-Fructose 1-phosphate <=> Glycerone phosphate + D-Glyceraldehyde (R02568, EC 4.1.2.13). Catalysed by fructose-bisphosphate aldolase, class II: CBE89_02465.
  D-Fructose 1-phosphate <=> D-Fructose 1,6-bisphosphate. ATP + D-Fructose 1-phosphate <=> ADP + D-Fructose 1,6-bisphosphate (R13203, EC 2.7.1.56). Catalysed by 1-phosphofructokinase: CBE89_06005.
  D-Mannose <=> D-Mannose 6-phosphate. Protein N(pi)-phospho-L-histidine + D-Mannose <=> Protein histidine + D-Mannose 6-phosphate (R02630, EC 2.7.1.191). Catalysed by mannose PTS system EIIBCA component: CBE89_10520.
  D-Fructose <=> D-Fructose 1-phosphate. Protein N(pi)-phospho-L-histidine + D-Fructose <=> Protein histidine + D-Fructose 1-phosphate (R03232, EC 2.7.1.202). Catalysed by fructose PTS system EIIBC or EIIC component: CBE89_06000.
  alpha-D-Glucose <=> beta-D-Glucose (R01602, EC 5.1.3.3). Catalysed by aldose 1-epimerase: CBE89_10665.
  beta-D-Glucose <=> beta-D-Glucose 6-phosphate. ATP + beta-D-Glucose <=> ADP + beta-D-Glucose 6-phosphate (R01600, EC 2.7.1.2). Catalysed by glucokinase: CBE89_04990.
  beta-D-Glucose <=> beta-D-Glucose 6-phosphate. Polyphosphate + beta-D-Glucose <=> Polyphosphate + beta-D-Glucose 6-phosphate (R02187, EC 2.7.1.63). Catalysed by polyphosphate glucokinase: CBE89_06305.
  CTP <=> CMP. CTP + H2O <=> CMP + Diphosphate (R00515, EC 3.6.1.-). Catalysed by nucleoside triphosphate pyrophosphatase: CBE89_10775.
  CMP <=> Cytidine. CMP + H2O <=> Cytidine + Orthophosphate (R00511, EC 3.1.3.5). Catalysed by 5'-nucleotidase: CBE89_06525; 5'-nucleotidase: CBE89_04660.
  Uracil <=> Pseudouridine 5'-phosphate. Uracil + D-Ribose 5-phosphate <=> Pseudouridine 5'-phosphate + H2O (R01055, EC 4.2.1.70). Catalysed by pseudouridylate synthase: CBE89_13180.
  CDP <=> CMP. ATP + CMP <=> ADP + CDP (R00512, EC 2.7.4.25). Catalysed by CMP/dCMP kinase: CBE89_06965.
  dCTP <=> dUTP. dCTP + H2O <=> dUTP + Ammonia (R02325, EC 3.5.4.13). Catalysed by dCTP deaminase: CBE89_02260.
  dUDP <=> dUMP. ATP + dUMP <=> ADP + dUDP (R02098, EC 2.7.4.9). Catalysed by dTMP kinase: CBE89_10175.
  dUTP <=> UTP. UTP + Formate <=> dUTP + CO2 + H2O (R11635, EC 1.1.98.6). Catalysed by ribonucleoside-triphosphate reductase (formate): CBE89_11740.
  CTP <=> dCTP. CTP + Formate <=> dCTP + CO2 + H2O (R11636, EC 1.1.98.6). Catalysed by ribonucleoside-triphosphate reductase (formate): CBE89_11740.
  L-Serine <=> Dehydroalanine. L-Serine <=> Dehydroalanine + H2O (R00590, EC 4.3.1.17). Catalysed by L-serine dehydratase: CBE89_06105, CBE89_06565.
  L-Serine <=> 5,10-Methylenetetrahydromethanopterin. L-Serine + 5,6,7,8-Tetrahydromethanopterin <=> 5,10-Methylenetetrahydromethanopterin + Glycine + H2O (R09099, EC 2.1.2.1). Catalysed by glycine hydroxymethyltransferase: CBE89_08955.
  Chitobiose <=> N-Acetyl-D-glucosamine. Chitobiose + H2O <=> 2 N-Acetyl-D-glucosamine (R00022, EC 3.2.1.52). Catalysed by beta-N-acetylhexosaminidase: CBE89_02210.
  Uroporphyrinogen I <=> Coproporphyrinogen I. Uroporphyrinogen I <=> Coproporphyrinogen I + 4 CO2 (R04972, EC 4.1.1.37). Catalysed by uroporphyrinogen decarboxylase: CBE89_12045.
  Heme <=> Heme O. Heme + H2O + trans,trans-Farnesyl diphosphate <=> Heme O + Diphosphate (R07411, EC 2.5.1.141). Catalysed by heme o synthase: CBE89_07465.
  Heme <=> Biliverdin. Heme + 6 Reduced ferredoxin + 3 Oxygen + 6 H+ <=> Biliverdin + Fe2+ + CO + 6 Oxidized ferredoxin + 3 H2O (R11579, EC 1.14.15.20). Catalysed by heme oxygenase (biliverdin-producing, ferredoxin): CBE89_00540.
  Hydroxyproline <=> L-1-Pyrroline-3-hydroxy-5-carboxylate. Hydroxyproline + NAD+ <=> L-1-Pyrroline-3-hydroxy-5-carboxylate + NADH + H+ (R03291, EC 1.5.1.2). Catalysed by pyrroline-5-carboxylate reductase: CBE89_12100.
  Hydroxyproline <=> L-1-Pyrroline-3-hydroxy-5-carboxylate. Hydroxyproline + NADP+ <=> L-1-Pyrroline-3-hydroxy-5-carboxylate + NADPH + H+ (R03293, EC 1.5.1.2). Catalysed by pyrroline-5-carboxylate reductase: CBE89_12100.
  alpha-D-Ribose 1-phosphate <=> D-Ribose 5-phosphate (R01057, EC 5.4.2.2). Catalysed by phosphoglucomutase: CBE89_03285.
  UMP <=> UTP. UTP + H2O <=> UMP + Diphosphate (R00662, EC 3.6.1.-). Catalysed by nucleoside triphosphate pyrophosphatase: CBE89_10775.
  UMP <=> Uridine. UMP + H2O <=> Uridine + Orthophosphate (R00963, EC 3.1.3.5). Catalysed by 5'-nucleotidase: CBE89_06525; 5'-nucleotidase: CBE89_04660.
  UMP <=> Uracil. UMP + Diphosphate <=> Uracil + 5-Phospho-alpha-D-ribose 1-diphosphate (R00966, EC 2.4.2.9). Catalysed by uracil phosphoribosyltransferase: CBE89_10890, CBE89_13195; pyrimidine operon attenuation protein / uracil phosphoribosyltransferase: CBE89_07635.
  Thiamin diphosphate <=> Thiamin triphosphate. Thiamin diphosphate + ADP <=> Thiamin triphosphate + AMP (R11319, EC 2.7.4.3). Catalysed by adenylate kinase: CBE89_11520.
  Inositol 1-phosphate <=> myo-Inositol. Inositol 1-phosphate + H2O <=> myo-Inositol + Orthophosphate (R01185, EC 3.1.3.25). Catalysed by myo-inositol-1(or 4)-monophosphatase: CBE89_05325, CBE89_06310.
  1-Phosphatidyl-D-myo-inositol <=> Phosphatidyl-myo-inositol monomannoside. GDP-D-mannose + 1-Phosphatidyl-D-myo-inositol <=> GDP + Phosphatidyl-myo-inositol monomannoside (R12038, EC 2.4.1.345). Catalysed by phosphatidyl-myo-inositol alpha-mannosyltransferase: CBE89_06450.
  Triacylated phosphatidyl-myo-inositol monomannoside <=> Triacylated phosphatidyl-myo-inositol dimannoside. GDP-D-mannose + Triacylated phosphatidyl-myo-inositol monomannoside <=> GDP + Triacylated phosphatidyl-myo-inositol dimannoside (R12041, EC 2.4.1.346). Catalysed by phosphatidyl-myo-inositol dimannoside synthase: CBE89_04985.
  Phosphatidyl-myo-inositol monomannoside <=> Phosphatidyl-myo-inositol dimannoside. GDP-D-mannose + Phosphatidyl-myo-inositol monomannoside <=> GDP + Phosphatidyl-myo-inositol dimannoside (R12040, EC 2.4.1.346). Catalysed by phosphatidyl-myo-inositol dimannoside synthase: CBE89_04985.
  2-Polyprenyl-6-methoxy-1,4-benzoquinone <=> 2-Polyprenyl-3-methyl-6-methoxy-1,4-benzoquinone. 2-Polyprenyl-6-methoxy-1,4-benzoquinone + S-Adenosyl-L-methionine <=> 2-Polyprenyl-3-methyl-6-methoxy-1,4-benzoquinone + S-Adenosyl-L-homocysteine (R08774). Catalysed by demethylmenaquinone methyltransferase / 2-methoxy-6-polyprenyl-1,4-benzoquinol methylase: CBE89_11850.
  L-Homocysteine <=> L-Methionine. S-Methyl-L-methionine + L-Homocysteine <=> 2 L-Methionine (R11063, EC 2.1.1.10). Catalysed by homocysteine S-methyltransferase: CBE89_10590.
  meso-2,6-Diaminoheptanedioate <=> UDP-N-acetylmuramoyl-L-alanyl-gamma-D-glutamyl-meso-2,6-diaminopimelate. ATP + UDP-N-acetylmuramoyl-L-alanyl-D-glutamate + meso-2,6-Diaminoheptanedioate <=> ADP + Orthophosphate + UDP-N-acetylmuramoyl-L-alanyl-gamma-D-glutamyl-meso-2,6-diaminopimelate (R02788, EC 6.3.2.13). Catalysed by UDP-N-acetylmuramoyl-L-alanyl-D-glutamate--2,6-diaminopimelate ligase: CBE89_05070.
  UDP-N-acetylmuramoyl-L-alanyl-gamma-D-glutamyl-meso-2,6-diaminopimelate <=> UDP-N-acetylmuramoyl-L-alanyl-D-glutamyl-6-carboxy-L-lysyl-D-alanyl-D-alanine. ATP + UDP-N-acetylmuramoyl-L-alanyl-gamma-D-glutamyl-meso-2,6-diaminopimelate + D-Alanyl-D-alanine <=> ADP + Orthophosphate + UDP-N-acetylmuramoyl-L-alanyl-D-glutamyl-6-carboxy-L-lysyl-D-alanyl-D-alanine (R04617, EC 6.3.2.10). Catalysed by UDP-N-acetylmuramoyl-tripeptide--D-alanyl-D-alanine ligase: CBE89_05075.
  UDP-N-acetylmuramoyl-L-alanyl-D-glutamyl-6-carboxy-L-lysyl-D-alanyl-D-alanine <=> Undecaprenyl-diphospho-N-acetylmuramoyl-L-alanyl-D-glutamyl-meso-2,6-diaminopimeloyl-D-alanyl-D-alanine. UDP-N-acetylmuramoyl-L-alanyl-D-glutamyl-6-carboxy-L-lysyl-D-alanyl-D-alanine + di-trans,poly-cis-Undecaprenyl phosphate <=> UMP + Undecaprenyl-diphospho-N-acetylmuramoyl-L-alanyl-D-glutamyl-meso-2,6-diaminopimeloyl-D-alanyl-D-alanine (R05630, EC 2.7.8.13). Catalysed by phospho-N-acetylmuramoyl-pentapeptide-transferase: CBE89_05080.
  Undecaprenyl-diphospho-N-acetylmuramoyl-L-alanyl-D-glutamyl-meso-2,6-diaminopimeloyl-D-alanyl-D-alanine <=> Undecaprenyl-diphospho-N-acetylmuramoyl-(N-acetylglucosamine)-L-alanyl-D-glutamyl-meso-2,6-diaminopimeloyl-D-alanyl-D-alanine. Undecaprenyl-diphospho-N-acetylmuramoyl-L-alanyl-D-glutamyl-meso-2,6-diaminopimeloyl-D-alanyl-D-alanine + UDP-N-acetyl-alpha-D-glucosamine <=> Undecaprenyl-diphospho-N-acetylmuramoyl-(N-acetylglucosamine)-L-alanyl-D-glutamyl-meso-2,6-diaminopimeloyl-D-alanyl-D-alanine + UDP (R05032, EC 2.4.1.227). Catalysed by UDP-N-acetylglucosamine--N-acetylmuramyl-(pentapeptide) pyrophosphoryl-undecaprenol N-acetylglucosamine transferase: CBE89_05095.
  Sucrose <=> D-Glucose + D-Fructose. Sucrose + H2O <=> D-Fructose + D-Glucose (R00801, EC 3.2.1.26). Catalysed by beta-fructofuranosidase: CBE89_08595, CBE89_11610.
  UDP-glucose <=> alpha,alpha'-Trehalose 6-phosphate. UDP-glucose + alpha-D-Glucose 6-phosphate <=> UDP + alpha,alpha'-Trehalose 6-phosphate (R02737, EC 2.4.1.15). Catalysed by trehalose 6-phosphate synthase: CBE89_02905.
  alpha,alpha'-Trehalose 6-phosphate <=> alpha,alpha-Trehalose. alpha,alpha'-Trehalose 6-phosphate + H2O <=> alpha,alpha-Trehalose + Orthophosphate (R02778, EC 3.1.3.12). Catalysed by trehalose 6-phosphate phosphatase: CBE89_02895.
  (Indol-3-yl)acetamide <=> Indole-3-acetate. (Indol-3-yl)acetamide + H2O <=> Indole-3-acetate + Ammonia (R03096, EC 3.5.1.4). Catalysed by amidase: CBE89_02000.
  Phenylacetyl-CoA <=> Phenylacetic acid. Phenylacetyl-CoA + H2O <=> Phenylacetic acid + CoA (R09840, EC 3.1.2.-). Catalysed by acyl-CoA thioesterase: CBE89_01640.
  3-Hydroxyanthranilate <=> Cinnavalininate. 2 3-Hydroxyanthranilate + 4 Oxygen <=> Cinnavalininate + 2 Superoxide + 2 Hydrogen peroxide + 2 H+ (R02670, EC 1.11.1.6). Catalysed by catalase: CBE89_12820.
  Nicotinate D-ribonucleotide <=> Nicotinate. Nicotinate D-ribonucleotide + Diphosphate + ADP + Orthophosphate <=> Nicotinate + 5-Phospho-alpha-D-ribose 1-diphosphate + ATP + H2O + H+ (R01724, EC 6.3.4.21). Catalysed by nicotinate phosphoribosyltransferase: CBE89_03375.
  Nicotinate <=> Nicotinamide. Nicotinamide + H2O <=> Nicotinate + Ammonia (R01268, EC 3.5.1.19). Catalysed by nicotinamidase/pyrazinamidase: CBE89_03525.
  Nicotinate D-ribonucleotide <=> Deamino-NAD+. Deamino-NAD+ + H2O <=> AMP + Nicotinate D-ribonucleotide (R03004, EC 3.6.1.22). Catalysed by NAD+ diphosphatase: CBE89_10035.
  Nicotinate D-ribonucleotide <=> Nicotinate D-ribonucleoside. Nicotinate D-ribonucleotide + H2O <=> Nicotinate D-ribonucleoside + Orthophosphate (R03346, EC 3.1.3.5). Catalysed by 5'-nucleotidase: CBE89_06525; 5'-nucleotidase: CBE89_04660.
  NAD+ <=> NADP+. ATP + NAD+ <=> ADP + NADP+ (R00104, EC 2.7.1.23). Catalysed by NAD+ kinase: CBE89_06910.
  NAD+ <=> Nicotinamide. NAD+ + Histone N6-acetyl-L-lysine + H2O <=> Nicotinamide + Histone-L-lysine + O-Acetyl-ADP-ribose + H+ (R10633, EC 2.3.1.286). Catalysed by NAD-dependent protein deacetylase/lipoamidase: CBE89_00510.
  NAD+ <=> Nicotinamide. NAD+ + Protein N6-acetyl-L-lysine + H2O <=> Nicotinamide + Protein lysine + O-Acetyl-ADP-ribose + H+ (R10634, EC 2.3.1.286). Catalysed by NAD-dependent protein deacetylase/lipoamidase: CBE89_00510.
  dGDP <=> dGTP. dGTP + Pyruvate <=> dGDP + Phosphoenolpyruvate (R01858, EC 2.7.1.40). Catalysed by pyruvate kinase: CBE89_05355, CBE89_11120.
  dGDP <=> dGMP. ATP + dGMP <=> ADP + dGDP (R02090, EC 2.7.4.8). Catalysed by guanylate kinase: CBE89_07600.
  dCDP <=> dCMP. ATP + dCMP <=> ADP + dCDP (R01665, EC 2.7.4.25). Catalysed by CMP/dCMP kinase: CBE89_06965.
  L-Alanine <=> D-Alanine (R00401, EC 5.1.1.1). Catalysed by alanine racemase: CBE89_11385.
  Formate <=> CO2. Formate + NAD+ <=> H+ + CO2 + NADH (R00519, EC 1.17.1.9). Catalysed by formate dehydrogenase major subunit: CBE89_08765, CBE89_08770; formate dehydrogenase iron-sulfur subunit: CBE89_08760.
  L-Citrulline <=> L-Arginine. L-Arginine + H2O <=> L-Citrulline + Ammonia (R00552, EC 3.5.3.6). Catalysed by arginine deiminase: CBE89_10460.
  4-Guanidinobutanamide <=> 4-Guanidinobutanoate. 4-Guanidinobutanamide + H2O <=> 4-Guanidinobutanoate + Ammonia (R03180, EC 3.5.1.4). Catalysed by amidase: CBE89_02000.
  Indole <=> L-Tryptophan. L-Serine + Indole <=> L-Tryptophan + H2O (R00674, EC 4.2.1.20). Catalysed by tryptophan synthase alpha chain: CBE89_01260; tryptophan synthase beta chain: CBE89_01265.
  Pyridoxamine phosphate <=> Pyridoxamine. ATP + Pyridoxamine <=> ADP + Pyridoxamine phosphate (R02493, EC 2.7.1.35). Catalysed by pyridoxine kinase: CBE89_04360.
  D-Gluconic acid <=> 6-Phospho-D-gluconate. ATP + D-Gluconic acid <=> ADP + 6-Phospho-D-gluconate (R01737, EC 2.7.1.12). Catalysed by gluconokinase: CBE89_10505.
  dTTP <=> dTMP. dTTP + H2O <=> dTMP + Diphosphate (R11323, EC 3.6.1.-). Catalysed by nucleoside triphosphate pyrophosphatase: CBE89_10775.
  Thymidine <=> dTMP. dTMP + H2O <=> Thymidine + Orthophosphate (R01569, EC 3.1.3.5). Catalysed by 5'-nucleotidase: CBE89_06525; 5'-nucleotidase: CBE89_04660.
  7,8-Diaminononanoate <=> 8-Amino-7-(carboxyamino)nonanoate. 7,8-Diaminononanoate + CO2 <=> 8-Amino-7-(carboxyamino)nonanoate (R12933, EC 6.3.3.3). Catalysed by dethiobiotin synthetase: CBE89_00690.
  3-Hydroxypimeloyl-CoA <=> 3-Oxopimeloyl-CoA. 3-Hydroxypimeloyl-CoA + NAD+ <=> 3-Oxopimeloyl-CoA + NADH + H+ (R05305, EC 1.1.1.35). Catalysed by 3-hydroxyacyl-CoA dehydrogenase: CBE89_10600.
  Biotin <=> Biotinyl-5'-AMP. ATP + Biotin <=> Diphosphate + Biotinyl-5'-AMP (R01074, EC 6.3.4.15). Catalysed by BirA family transcriptional regulator, biotin operon repressor / biotin---[acetyl-CoA-carboxylase] ligase: CBE89_10700.
  Biotinyl-5'-AMP <=> Holo-[carboxylase]. Biotinyl-5'-AMP + Apo-[carboxylase] <=> AMP + Holo-[carboxylase] (R05145, EC 6.3.4.15). Catalysed by BirA family transcriptional regulator, biotin operon repressor / biotin---[acetyl-CoA-carboxylase] ligase: CBE89_10700.
  HCO3- <=> CO2. HCO3- + H+ <=> CO2 + H2O (R10092, EC 4.2.1.1). Catalysed by carbonic anhydrase: CBE89_02815.
  ADP-glucose <=> alpha-Maltose 1-phosphate. ADP-glucose + D-Glucose 1-phosphate <=> ADP + alpha-Maltose 1-phosphate (R11530, EC 2.4.1.342). Catalysed by alpha-maltose-1-phosphate synthase: CBE89_08590.
  alpha-Maltose 1-phosphate <=> Amylose. alpha-Maltose 1-phosphate + Amylose(n) <=> Orthophosphate + Amylose(n+2) (R09994, EC 2.4.99.16). Catalysed by starch synthase (maltosyl-transferring): CBE89_08100.
  Starch <=> Dextrin. Starch <=> Dextrin + Maltose (R02112, EC 3.2.1.1, 3.2.1.133). Catalysed by cyclomaltodextrinase / maltogenic alpha-amylase / neopullulanase: CBE89_09810; maltose alpha-D-glucosyltransferase / alpha-amylase: CBE89_10740.
  Cyclomaltodextrin <=> Maltodextrin. Cyclomaltodextrin + H2O <=> Maltodextrin (R03122, EC 3.2.1.54). Catalysed by cyclomaltodextrinase / maltogenic alpha-amylase / neopullulanase: CBE89_09810.
  Maltodextrin <=> Maltose. Maltodextrin + H2O <=> Maltose (R11262, EC 3.2.1.1, 3.2.1.133). Catalysed by cyclomaltodextrinase / maltogenic alpha-amylase / neopullulanase: CBE89_09810; maltose alpha-D-glucosyltransferase / alpha-amylase: CBE89_10740.
  Maltose <=> alpha,alpha-Trehalose (R01557, EC 5.4.99.16). Catalysed by maltose alpha-D-glucosyltransferase / alpha-amylase: CBE89_10740.
  Maltose <=> D-Glucose. Amylose + n D-Glucose <=> n Maltose (R05196, EC 2.4.1.25). Catalysed by 4-alpha-glucanotransferase: CBE89_04290.
  Tetrahydrobiopterin <=> 7,8-Dihydrobiopterin. Tetrahydrobiopterin + NADP+ <=> 7,8-Dihydrobiopterin + NADPH + H+ (R11765, EC 1.5.1.3). Catalysed by dihydrofolate reductase: CBE89_09545.
  Reduced FMN <=> FMN. Reduced FMN + NADP+ <=> FMN + NADPH + H+ (R05706, EC 1.5.1.38). Catalysed by FMN reductase: CBE89_06580.
  2-Hydroxyhepta-2,4-dienedioate <=> 2,4-Dihydroxyhept-2-enedioate. 2-Hydroxyhepta-2,4-dienedioate + H2O <=> 2,4-Dihydroxyhept-2-enedioate (R06897, EC 4.2.1.-). Catalysed by 2-oxo-hept-3-ene-1,7-dioate hydratase: CBE89_01325.
  2-Oxohept-3-enedioate <=> 2,4-Dihydroxyhept-2-enedioate. 2-Oxohept-3-enedioate + H2O <=> 2,4-Dihydroxyhept-2-enedioate (R04132, EC 4.2.1.-). Catalysed by 2-oxo-hept-3-ene-1,7-dioate hydratase: CBE89_01325.
  Molybdoenzyme molybdenum cofactor <=> Guanylyl molybdenum cofactor. Molybdoenzyme molybdenum cofactor + GTP <=> Guanylyl molybdenum cofactor + Diphosphate (R11581, EC 2.7.7.77). Catalysed by molybdenum cofactor guanylyltransferase: CBE89_08235.
  5-Oxoproline <=> L-Glutamate. ATP + 5-Oxoproline + 2 H2O <=> ADP + Orthophosphate + L-Glutamate (R00251, EC 3.5.2.9). Catalysed by 5-oxoprolinase (ATP-hydrolysing) subunit A: CBE89_10550.
  Propanoate <=> Propanoyl phosphate. ATP + Propanoate <=> ADP + Propanoyl phosphate (R01353, EC 2.7.2.1). Catalysed by acetate kinase: CBE89_02515.
  D-Tagatose 6-phosphate <=> D-Tagatose 1,6-bisphosphate. D-Tagatose 6-phosphate + ATP <=> D-Tagatose 1,6-bisphosphate + ADP (R03236, EC 2.7.1.11). Catalysed by ATP-dependent phosphofructokinase / diphosphate-dependent phosphofructokinase: CBE89_07955.
  myo-Inositol 4-phosphate <=> myo-Inositol. myo-Inositol 4-phosphate + H2O <=> myo-Inositol + Orthophosphate (R01186, EC 3.1.3.25). Catalysed by myo-inositol-1(or 4)-monophosphatase: CBE89_05325, CBE89_06310.
  Glycerone <=> Glycerone phosphate. Phosphoenolpyruvate + Glycerone <=> Pyruvate + Glycerone phosphate (R01012, EC 2.7.1.121). Catalysed by phosphoenolpyruvate---glycerone phosphotransferase subunit DhaK: CBE89_06225; phosphoenolpyruvate---glycerone phosphotransferase subunit DhaL: CBE89_06230; phosphoenolpyruvate---glycerone phosphotransferase subunit DhaM: CBE89_06235.
  Putrescine <=> 4-Aminobutyraldehyde. Putrescine + Oxygen + H2O <=> 4-Aminobutyraldehyde + Ammonia + Hydrogen peroxide (R01151, EC 1.4.3.10). Catalysed by putrescine oxidase: CBE89_10300.
  L-Glutamate 5-semialdehyde <=> L-Glutamate. L-Glutamate 5-semialdehyde + NAD+ + H2O <=> L-Glutamate + NADH + H+ (R00245, EC 1.2.1.88). Catalysed by RHH-type transcriptional regulator, proline utilization regulon repressor / proline dehydrogenase / delta 1-pyrroline-5-carboxylate dehydrogenase: CBE89_02335.
  3'-Phosphoadenylyl sulfate <=> Adenylyl sulfate. 3'-Phosphoadenylyl sulfate + H2O <=> Adenylyl sulfate + Orthophosphate (R00508, EC 3.1.3.7). Catalysed by 3'(2'), 5'-bisphosphate nucleotidase: CBE89_09535; bifunctional oligoribonuclease and PAP phosphatase NrnA: CBE89_05780.
  UDP-L-arabinose <=> UDP-L-arabinofuranose (R09009, EC 5.4.99.9). Catalysed by UDP-galactopyranose mutase: CBE89_02065.
  Raffinose <=> Melibiose. Raffinose + H2O <=> Melibiose + D-Fructose (R02410, EC 3.2.1.26). Catalysed by beta-fructofuranosidase: CBE89_08595, CBE89_11610.
  Stachyose <=> D-Gal alpha 1->6D-Gal alpha 1->6D-Glucose. Stachyose + H2O <=> D-Gal alpha 1->6D-Gal alpha 1->6D-Glucose + D-Fructose (R03635, EC 3.2.1.26). Catalysed by beta-fructofuranosidase: CBE89_08595, CBE89_11610.
  sn-Glycerol 3-phosphate <=> Glycerol. sn-Glycerol 3-phosphate + H2O <=> Glycerol + Orthophosphate (R00841, EC 3.1.3.21). Catalysed by glycerol-1-phosphatase: CBE89_06900.
  sn-Glycerol 3-phosphate <=> Glycerone phosphate. sn-Glycerol 3-phosphate + NAD+ <=> Glycerone phosphate + NADH + H+ (R00842, EC 1.1.1.94). Catalysed by glycerol-3-phosphate dehydrogenase (NAD(P)+): CBE89_07715.
  sn-Glycerol 3-phosphate <=> Glycerone phosphate. sn-Glycerol 3-phosphate + NADP+ <=> Glycerone phosphate + NADPH + H+ (R00844, EC 1.1.1.94). Catalysed by glycerol-3-phosphate dehydrogenase (NAD(P)+): CBE89_07715.
  sn-Glycerol 3-phosphate <=> Glycerol. ATP + Glycerol <=> ADP + sn-Glycerol 3-phosphate (R00847, EC 2.7.1.30). Catalysed by glycerol kinase: CBE89_02050.
  sn-Glycerol 3-phosphate <=> Glycerone phosphate. sn-Glycerol 3-phosphate + FAD <=> Glycerone phosphate + FADH2 (R00848, EC 1.1.5.3). Catalysed by glycerol-3-phosphate dehydrogenase: CBE89_02040.
  N-Acetyl-D-glucosamine 6-phosphate <=> D-Glucosamine 6-phosphate. N-Acetyl-D-glucosamine 6-phosphate + H2O <=> D-Glucosamine 6-phosphate + Acetate (R02059, EC 3.5.1.25). Catalysed by N-acetylglucosamine-6-phosphate deacetylase: CBE89_12525.
  CDP-diacylglycerol <=> Phosphatidylglycerophosphate. CDP-diacylglycerol + sn-Glycerol 3-phosphate <=> CMP + Phosphatidylglycerophosphate (R01801, EC 2.7.8.5). Catalysed by CDP-diacylglycerol---glycerol-3-phosphate 3-phosphatidyltransferase: CBE89_05870.
  Cardiolipin <=> Phosphatidylglycerol. 2 Phosphatidylglycerol <=> Cardiolipin + Glycerol (R07390, EC 2.7.8.-). Catalysed by cardiolipin synthase A/B: CBE89_02560.
  D-Glucose 6-phosphate <=> D-Glucose. ATP + D-Glucose <=> ADP + D-Glucose 6-phosphate (R00299, EC 2.7.1.2). Catalysed by glucokinase: CBE89_04990.
  D-Glucose 6-phosphate <=> D-Fructose 6-phosphate (R00771, EC 5.3.1.9). Catalysed by glucose-6-phosphate isomerase: CBE89_09520.
  Cys-Gly <=> Glycine + L-Cysteine. Cys-Gly + H2O <=> L-Cysteine + Glycine (R00899, EC 3.4.11.1, 3.4.11.2). Catalysed by leucyl aminopeptidase: CBE89_04915; aminopeptidase N: CBE89_01185, CBE89_03835.
  R-S-Cysteinylglycine <=> S-Substituted L-cysteine. R-S-Cysteinylglycine + H2O <=> S-Substituted L-cysteine + Glycine (R04951, EC 3.4.11.1, 3.4.11.2). Catalysed by leucyl aminopeptidase: CBE89_04915; aminopeptidase N: CBE89_01185, CBE89_03835.
  Nitroalkane <=> Nitrite. Ethylnitronate + Oxygen + Reduced FMN <=> Acetaldehyde + Nitrite + FMN + H2O (R00025, EC 1.13.12.16). Catalysed by nitronate monooxygenase: CBE89_09155.
  L-Asparagine <=> L-Aspartate. L-Asparagine + H2O <=> L-Aspartate + Ammonia (R00485, EC 3.5.1.1). Catalysed by L-asparaginase: CBE89_05165.
  L-Asparagine <=> L-Aspartate. ATP + L-Aspartate + L-Glutamine + H2O <=> AMP + Diphosphate + L-Asparagine + L-Glutamate (R00578, EC 6.3.5.4). Catalysed by asparagine synthase (glutamine-hydrolysing): CBE89_04940.
  ITP <=> IMP. ITP + H2O <=> IMP + Diphosphate (R00720, EC 3.6.1.66). Catalysed by XTP/dITP diphosphohydrolase: CBE89_03420.
  ITP <=> IDP. ATP + IDP <=> ADP + ITP (R00722, EC 2.7.4.6). Catalysed by nucleoside-diphosphate kinase: CBE89_03990.
  Ethanol <=> Acetaldehyde. Ethanol + NADP+ <=> Acetaldehyde + NADPH + H+ (R00746, EC 1.1.1.2). Catalysed by alcohol dehydrogenase (NADP+): CBE89_07940.
  Mannitol <=> D-Fructose. Mannitol + NAD+ <=> D-Fructose + NADH + H+ (R00868, EC 1.1.1.67). Catalysed by mannitol 2-dehydrogenase: CBE89_06180.
  Dolichyl phosphate D-mannose <=> GDP-mannose + Dolichyl phosphate. GDP-mannose + Dolichyl phosphate <=> GDP + Dolichyl phosphate D-mannose (R01009, EC 2.4.1.83). Catalysed by dolichol-phosphate mannosyltransferase: CBE89_07135.
  D-Ribose <=> D-Ribose 5-phosphate. ATP + D-Ribose <=> ADP + D-Ribose 5-phosphate (R01051, EC 2.7.1.15). Catalysed by ribokinase: CBE89_10535.
  O-Acetyl-L-homoserine <=> L-Homocysteine. O-Acetyl-L-homoserine + Hydrogen sulfide <=> L-Homocysteine + Acetate (R01287, EC 2.5.1.49). Catalysed by O-acetylhomoserine (thiol)-lyase: CBE89_11095.
  Deoxycytidine <=> dCMP. dCMP + H2O <=> Deoxycytidine + Orthophosphate (R01664, EC 3.1.3.5). Catalysed by 5'-nucleotidase: CBE89_06525; 5'-nucleotidase: CBE89_04660.
  (R)-S-Lactoylglutathione <=> (R)-Lactate. (R)-S-Lactoylglutathione + H2O <=> Glutathione + (R)-Lactate (R01736, EC 3.1.2.6). Catalysed by hydroxyacylglutathione hydrolase: CBE89_06550.
  O-Acetyl-L-homoserine <=> L-Homoserine. Acetyl-CoA + L-Homoserine <=> CoA + O-Acetyl-L-homoserine (R01776, EC 2.3.1.31). Catalysed by homoserine O-acetyltransferase/O-succinyltransferase: CBE89_11100.
  O-Acetyl-L-homoserine <=> L-Homocysteine. O-Acetyl-L-homoserine + Thiosulfate + Thioredoxin + H+ <=> L-Homocysteine + Sulfite + Thioredoxin disulfide + Acetate (R02026). Catalysed by O-acetylhomoserine (thiol)-lyase: CBE89_11095.
  Nicotinamide-beta-riboside <=> Nicotinamide D-ribonucleotide. Nicotinamide D-ribonucleotide + H2O <=> Nicotinamide-beta-riboside + Orthophosphate (R02323, EC 3.1.3.5). Catalysed by 5'-nucleotidase: CBE89_06525; 5'-nucleotidase: CBE89_04660.
  Nicotinamide D-ribonucleotide <=> NAD+. NAD+ + H2O <=> AMP + Nicotinamide D-ribonucleotide (R00103, EC 3.6.1.22). Catalysed by NAD+ diphosphatase: CBE89_10035.
  Nicotinamide D-ribonucleotide <=> NAD+. ATP + Nicotinamide D-ribonucleotide <=> Diphosphate + NAD+ (R00137, EC 2.7.7.18). Catalysed by nicotinate-nucleotide adenylyltransferase: CBE89_04085.
  Nicotinamide D-ribonucleotide <=> Nicotinate D-ribonucleotide. Nicotinamide D-ribonucleotide + H2O <=> Nicotinate D-ribonucleotide + Ammonia (R02322, EC 3.5.1.42). Catalysed by nicotinamide-nucleotide amidase: CBE89_05875.
  Deoxyuridine <=> dUMP. dUMP + H2O <=> Deoxyuridine + Orthophosphate (R02102, EC 3.1.3.5). Catalysed by 5'-nucleotidase: CBE89_06525; 5'-nucleotidase: CBE89_04660.
  beta-D-Fructose 6-phosphate <=> alpha-D-Glucose 6-phosphate. alpha-D-Glucose 6-phosphate <=> beta-D-Fructose 6-phosphate (R02740, EC 5.3.1.9). Catalysed by glucose-6-phosphate isomerase: CBE89_09520.
  2-Deoxy-D-ribose 5-phosphate <=> D-Glyceraldehyde 3-phosphate. 2-Deoxy-D-ribose 5-phosphate <=> D-Glyceraldehyde 3-phosphate + Acetaldehyde (R01066, EC 4.1.2.4). Catalysed by deoxyribose-phosphate aldolase: CBE89_12415.
  2-Deoxy-D-ribose 5-phosphate <=> Deoxyribose. 2-Deoxy-D-ribose 5-phosphate + ADP <=> Deoxyribose + ATP (R02750, EC 2.7.1.15). Catalysed by ribokinase: CBE89_10535.
  3-Oxoacyl-[acyl-carrier protein] <=> (3R)-3-Hydroxyacyl-[acyl-carrier protein]. (3R)-3-Hydroxyacyl-[acyl-carrier protein] + NADP+ <=> 3-Oxoacyl-[acyl-carrier protein] + NADPH + H+ (R02767, EC 1.1.1.100). Catalysed by 3-oxoacyl-[acyl-carrier protein] reductase: CBE89_03075, CBE89_03925.
  UDP-N-acetylmuramoyl-L-alanine <=> UDP-N-acetylmuramoyl-L-alanyl-D-glutamate. ATP + UDP-N-acetylmuramoyl-L-alanine + D-Glutamate <=> ADP + Orthophosphate + UDP-N-acetylmuramoyl-L-alanyl-D-glutamate (R02783, EC 6.3.2.9). Catalysed by UDP-N-acetylmuramoylalanine--D-glutamate ligase: CBE89_05085.
  UDP-N-acetylmuramoyl-L-alanyl-gamma-D-glutamyl-L-lysine <=> UDPMurNAc(oyl-L-Ala-D-gamma-Glu-L-Lys-D-Ala-D-Ala). ATP + UDP-N-acetylmuramoyl-L-alanyl-gamma-D-glutamyl-L-lysine + D-Alanyl-D-alanine <=> ADP + Orthophosphate + UDPMurNAc(oyl-L-Ala-D-gamma-Glu-L-Lys-D-Ala-D-Ala) (R04573, EC 6.3.2.10). Catalysed by UDP-N-acetylmuramoyl-tripeptide--D-alanyl-D-alanine ligase: CBE89_05075.
  UDPMurNAc(oyl-L-Ala-D-gamma-Glu-L-Lys-D-Ala-D-Ala) <=> MurAc(oyl-L-Ala-D-gamma-Glu-L-Lys-D-Ala-D-Ala)-diphospho-undecaprenol. UDPMurNAc(oyl-L-Ala-D-gamma-Glu-L-Lys-D-Ala-D-Ala) + di-trans,poly-cis-Undecaprenyl phosphate <=> UMP + MurAc(oyl-L-Ala-D-gamma-Glu-L-Lys-D-Ala-D-Ala)-diphospho-undecaprenol (R05629, EC 2.7.8.13). Catalysed by phospho-N-acetylmuramoyl-pentapeptide-transferase: CBE89_05080.
  MurAc(oyl-L-Ala-D-gamma-Glu-L-Lys-D-Ala-D-Ala)-diphospho-undecaprenol <=> Undecaprenyl-diphospho-N-acetylmuramoyl-(N-acetylglucosamine)-L-alanyl-gamma-D-glutamyl-L-lysyl-D-alanyl-D-alanine. MurAc(oyl-L-Ala-D-gamma-Glu-L-Lys-D-Ala-D-Ala)-diphospho-undecaprenol + UDP-N-acetyl-alpha-D-glucosamine <=> Undecaprenyl-diphospho-N-acetylmuramoyl-(N-acetylglucosamine)-L-alanyl-gamma-D-glutamyl-L-lysyl-D-alanyl-D-alanine + UDP (R05662, EC 2.4.1.227). Catalysed by UDP-N-acetylglucosamine--N-acetylmuramyl-(pentapeptide) pyrophosphoryl-undecaprenol N-acetylglucosamine transferase: CBE89_05095.
  Undecaprenyl-diphospho-N-acetylmuramoyl-(N-acetylglucosamine)-L-alanyl-gamma-D-glutamyl-L-lysyl-D-alanyl-D-alanine <=> Undecaprenyl-diphospho-N-acetylmuramoyl-(N-acetylglucosamine)-L-alanyl-D-isoglutaminyl-L-lysyl-D-alanyl-D-alanine. ATP + Undecaprenyl-diphospho-N-acetylmuramoyl-(N-acetylglucosamine)-L-alanyl-gamma-D-glutamyl-L-lysyl-D-alanyl-D-alanine + Ammonia <=> ADP + Orthophosphate + Undecaprenyl-diphospho-N-acetylmuramoyl-(N-acetylglucosamine)-L-alanyl-D-isoglutaminyl-L-lysyl-D-alanyl-D-alanine (R05030, EC 6.3.5.13). Catalysed by lipid II isoglutaminyl synthase (glutamine-hydrolysing): CBE89_12885; lipid II isoglutaminyl synthase (glutamine-hydrolysing): CBE89_12880.
  XTP <=> Xanthosine 5'-phosphate. XTP + H2O <=> Xanthosine 5'-phosphate + Diphosphate (R02720, EC 3.6.1.66). Catalysed by XTP/dITP diphosphohydrolase: CBE89_03420.
  Pantetheine <=> Pantetheine 4'-phosphate. ATP + Pantetheine <=> ADP + Pantetheine 4'-phosphate (R02971, EC 2.7.1.33). Catalysed by type I pantothenate kinase: CBE89_08960.
  3-Mercaptolactate <=> Mercaptopyruvate. 3-Mercaptolactate + NAD+ <=> Mercaptopyruvate + NADH + H+ (R03104, EC 1.1.1.27). Catalysed by L-lactate dehydrogenase: CBE89_01975.
  UDP-N-acetylmuramoyl-L-alanine <=> UDP-N-acetylmuramate. ATP + UDP-N-acetylmuramate + L-Alanine <=> ADP + Orthophosphate + UDP-N-acetylmuramoyl-L-alanine (R03193, EC 6.3.2.8). Catalysed by UDP-N-acetylmuramate--alanine ligase: CBE89_05100.
  Carbamate <=> Carbamoyl phosphate. ATP + Carbamate <=> ADP + Carbamoyl phosphate (R01395, EC 6.3.5.5). Catalysed by carbamoyl-phosphate synthase large subunit: carB; carbamoyl-phosphate synthase small subunit: CBE89_07620.
  D-Allose 6-phosphate <=> D-Allulose 6-phosphate (R09030, EC 5.3.1.6). Catalysed by ribose 5-phosphate isomerase B: CBE89_03850.
  L-Selenocysteine <=> L-Alanine + Hydrogen selenide. L-Selenocysteine + Reduced acceptor <=> Hydrogen selenide + L-Alanine + Acceptor (R03599, EC 4.4.1.16). Catalysed by cysteine desulfurase / selenocysteine lyase: CBE89_07415.
  Hydrogen selenide <=> Selenophosphoric acid. ATP + Hydrogen selenide + H2O <=> AMP + Selenophosphoric acid + Orthophosphate (R03595, EC 2.7.9.3). Catalysed by selenide, water dikinase: CBE89_08750.
  Selenophosphoric acid <=> L-Selenocysteinyl-tRNA(Sec). L-Seryl-tRNA(Sec) + Selenophosphoric acid <=> L-Selenocysteinyl-tRNA(Sec) + Orthophosphate (R08219, EC 2.9.1.1). Catalysed by L-seryl-tRNA(Ser) seleniumtransferase: CBE89_08740.
  L-Selenocystathionine <=> Selenohomocysteine. L-Selenocystathionine + H2O <=> Selenohomocysteine + Ammonia + Pyruvate (R04941, EC 4.4.1.13). Catalysed by cysteine-S-conjugate beta-lyase: CBE89_04260.
  Selenohomocysteine <=> L-Selenomethionine. Selenohomocysteine + 5-Methyltetrahydropteroyltri-L-glutamate <=> L-Selenomethionine + Tetrahydropteroyltri-L-glutamate (R09365, EC 2.1.1.14). Catalysed by 5-methyltetrahydropteroyltriglutamate--homocysteine methyltransferase: CBE89_00990, CBE89_05210.
  L-Selenomethionine <=> Selenomethionyl-tRNA(Met). ATP + L-Selenomethionine + tRNA(Met) <=> AMP + Diphosphate + Selenomethionyl-tRNA(Met) (R04773, EC 6.1.1.10). Catalysed by methionyl-tRNA synthetase: CBE89_09300.
  L-Allothreonine <=> Glycine. L-Allothreonine <=> Glycine + Acetaldehyde (R06171, EC 4.1.2.48). Catalysed by threonine aldolase: CBE89_11260.
  (R)-Lipoate <=> Lipoyl-AMP. ATP + (R)-Lipoate <=> Diphosphate + Lipoyl-AMP (R07770, EC 6.3.1.20). Catalysed by lipoate---protein ligase: CBE89_08775.
  (S)-2-Aminobutanoate <=> 2-Oxobutanoate. (S)-2-Aminobutanoate + 2-Oxoglutarate <=> 2-Oxobutanoate + L-Glutamate (R10991, EC 2.6.1.42). Catalysed by branched-chain amino acid aminotransferase: CBE89_04920.
  (R)-Lipoate <=> Enzyme N6-(lipoyl)lysine. ATP + (R)-Lipoate + [Lipoyl-carrier protein]-L-lysine <=> Protein N6-(lipoyl)lysine + AMP + Diphosphate (R11143, EC 6.3.1.20). Catalysed by lipoate---protein ligase: CBE89_08775.
  (R)-Lipoate <=> Lipoylprotein. ATP + (R)-Lipoate + Glycine cleavage system H <=> Lipoylprotein + AMP + Diphosphate (R12433, EC 6.3.1.20). Catalysed by lipoate---protein ligase: CBE89_08775.
  Dihydrolipoate <=> Dihydrolipoyl-AMP. ATP + Dihydrolipoate <=> Dihydrolipoyl-AMP + Diphosphate (R12434). Catalysed by lipoate---protein ligase: CBE89_08775.

[Other genes on the map]
  CBE89_08160: F0F1 ATP synthase subunit alpha [K02111; EC 7.1.2.2, 7.2.2.1]
  CBE89_08150: F0F1 ATP synthase subunit beta [K02112; EC 7.1.2.2, 7.2.2.1]
  CBE89_08165: F0F1 ATP synthase subunit delta [K02113]
  CBE89_08145: F0F1 ATP synthase subunit epsilon [K02114]
  CBE89_08155: F0F1 ATP synthase subunit gamma [K02115]
  CBE89_03355: cytochrome c oxidase subunit I [K02274; EC 7.1.1.9]
  CBE89_04955: heme-copper oxidase subunit III [K02276; EC 7.1.1.9]
  CBE89_12520: glucosamine-6-phosphate deaminase [K02564; EC 3.5.99.6]
  CBE89_05065: cell division protein FtsI [K03587; EC 3.4.16.4]
  CBE89_07100: FAD-dependent oxidoreductase [K03885; EC 1.6.5.9]
  CBE89_04970: cytochrome b [K03891; EC 7.1.1.8]
  CBE89_00925: penicillin-binding protein [K05364]
  CBE89_10920: D-alanyl-D-alanine carboxypeptidase [K07258; EC 3.4.16.4]
  CBE89_02710: D-alanyl-D-alanine carboxypeptidase/D-alanyl-D-alanine-endopeptidase [K07259; EC 3.4.16.4, 3.4.21.-]
  CBE89_00375: hypothetical protein [K13686; EC 2.4.2.46]
  CBE89_02095: hypothetical protein [K13687; EC 2.4.2.-]
  CBE89_04950: cytochrome-c oxidase [K27109; EC 7.1.1.9]
  CBE89_10265: LytR family transcriptional regulator [K27775]

[Modules complete in this genome]
  Valine/isoleucine biosynthesis, pyruvate => valine / 2-oxobutanoate => isoleucine (M00019)
  Serine biosynthesis, glycerate-3P => serine (M00020)
  Cysteine biosynthesis, serine => cysteine (M00021)
  Tryptophan biosynthesis, chorismate => tryptophan (M00023)
  Tetrahydrofolate biosynthesis, GTP => THF (M00126)
  C10-C20 isoprenoid biosynthesis, bacteria (M00364)
  C10-C20 isoprenoid biosynthesis, archaea (M00365)
  Histidine biosynthesis, PRPP => histidine (M00026)
  Ornithine biosynthesis, glutamate => ornithine (M00028)
  De novo purine biosynthesis, PRPP + glutamine => IMP (M00048)
  Adenine ribonucleotide biosynthesis, IMP => ADP,ATP (M00049)
  Guanine ribonucleotide biosynthesis, IMP => GDP,GTP (M00050)
  Deoxyribonucleotide biosynthesis, ADP/GDP/CDP/UDP => dATP/dGTP/dCTP/dUTP (M00053)
  beta-Oxidation, acyl-CoA synthesis (M00086)
  C1-unit interconversion, prokaryotes (M00140)
  Histidine degradation, histidine => N-formiminoglutamate => glutamate (M00045)
  Citrate cycle, first carbon oxidation, oxaloacetate => 2-oxoglutarate (M00010)
  Citrate cycle, second carbon oxidation, 2-oxoglutarate => oxaloacetate (M00011)
  Glycolysis, core module involving three-carbon compounds (M00002)
  Gluconeogenesis, oxaloacetate => fructose-6P (M00003)
  Pentose phosphate pathway (Pentose phosphate cycle) (M00004)
  PRPP biosynthesis, ribose-5P => PRPP (M00005)
  Pentose phosphate pathway, oxidative phase, glucose-6P => ribulose-5P (M00006)
  Glycolysis (Embden-Meyerhof pathway), glucose => pyruvate (M00001)
  Pentose phosphate pathway, non-oxidative phase, fructose-6P => ribose-5P (M00007)
  Citrate cycle (TCA cycle, Krebs cycle) (M00009)
  Proline biosynthesis, glutamate => proline (M00015)
  Lysine biosynthesis, succinyl-DAP pathway, aspartate => lysine (M00016)
  Threonine biosynthesis, aspartate => homoserine => threonine (M00018)
  Coenzyme A biosynthesis, pantothenate => CoA (M00120)
  Biotin biosynthesis, pimeloyl-ACP/CoA => biotin (M00123)
  C5 isoprenoid biosynthesis, non-mevalonate pathway (M00096)
  Cytochrome bc1 complex respiratory unit (M00151)
  Cytochrome c oxidase, prokaryotes (M00155)
  UDP-Glc biosynthesis, Glc => UDP-Glc (M00549)
  Betaine biosynthesis, choline => betaine (M00555)
  Glycine cleavage system (M00621)
  Galactose degradation, Leloir pathway, galactose => alpha-D-glucose-1P (M00632)
  UDP-Gal biosynthesis, Gal => UDP-Gal (M00554)
  Isoleucine biosynthesis, threonine => 2-oxobutanoate => isoleucine (M00570)
  F-type ATPase, prokaryotes and chloroplasts (M00157)
  Biotin biosynthesis, BioW pathway, pimelate => pimeloyl-CoA => biotin (M00577)
  Phosphate acetyltransferase-acetate kinase pathway, acetyl-CoA => acetate (M00579)
  Leucine biosynthesis, 2-oxoisovalerate => 2-oxoisocaproate (M00432)
  Fatty acid biosynthesis, elongation (M00083)
  CAM (Crassulacean acid metabolism), dark (M00168)
  Pyruvate oxidation, pyruvate => acetyl-CoA (M00307)
  Arginine biosynthesis, ornithine => arginine (M00844)
  dTDP-L-Rha biosynthesis, Glc-1P => dTDP-L-Rha (M00793)
  Lipoic acid biosynthesis, plants and bacteria, octanoyl-ACP => dihydrolipoyl-E2/H (M00881)
  Pyrimidine deoxyribonucleotide biosynthesis, UDP => dTTP (M00938)
  Proline degradation, proline => glutamate (M00970)
  Heme biosynthesis, bacteria, glutamyl-tRNA => coproporphyrin III => heme (M00926)
  UDP-GlcNAc biosynthesis, prokaryotes, Fru-6P => UDP-GlcNAc (M00909)
  Pyridoxal phosphate biosynthesis, R5P + glyceraldehyde-3P + glutamine => pyridoxal-P (M00916)
  UDP-MurNAc biosynthesis, Fru-6P => UDP-MurNAc (M00995)
  Galactofuranan biosynthesis, decaprenyl phosphate + UDP-GlcNAc (+ dTDP-Rha/UDP-Galf) => GL-5 (M00888)
  UDP-ManNAcA biosynthesis, UDP-GlcNAc => UDP-ManNAcA (M01014)
  Mycolic acid biosynthesis, meromycolic acid + alpha-carboxyacyl-CoA + trehalose => TMM => TDM/mAGP/GMM (M00887)
  UDP-Galf biosynthesis, UDP-Glc => UDP-Galf (M01004)
  Methylcitrate cycle (M00982)
  GDP-Man biosynthesis, Fru-6P => GDP-Man (M01000)
